minNW_allOutput (diCenzo-GC/Tn-Core): Vitamin B6 metabolism
Organism: an organism or community that the file does not name
8 reactions.
The model file names no subsystems; reactions are grouped by the subsystem or pathway that their identifiers have in BiGG, VMH, KEGG or MetaCyc, so a group may be only a fragment of its pathway.

1. D-erythrose 4-phosphate:NAD+ oxidoreductase (rxn01331_c0), EC 1.2.1.72
   H2O + NAD + D-Erythrose4-phosphate -> 2 H+ + NADH + 4-Phosphoerythronate  (cytosol)

2. 4-phospho-D-erythronate:NAD+ 2-oxidoreductase (rxn02939), EC 1.1.1.290
   NAD + 4-Phosphoerythronate <-> H+ + NADH + 2-Oxo-3-hydroxy-4-phosphobutanoate  (cytosol)

3. O-Phospho-4-hydroxy-L-threonine:2-oxoglutarate aminotransferase (rxn03445_c0), EC 2.6.1.52
   2-Oxoglutarate + 4-(Phosphonooxy)-threonine <-> L-Glutamate + 2-Oxo-3-hydroxy-4-phosphobutanoate  (cytosol)

4. NAD-dependent threonine 4-phosphate dehydrogenase (rxn03951_c0), EC 1.1.1.262
   NAD + 4-(Phosphonooxy)-threonine <-> H+ + NADH + 2-Amino-3-oxo-4-phosphonooxybutyrate  (cytosol)

5. rxn05116 (rxn05116_c0)
   H+ + 2-Amino-3-oxo-4-phosphonooxybutyrate -> CO2 + 3-Amino-2-oxopropyl phosphate  (cytosol)

6. pyridoxine 5'-phosphate synthase (rxn04070_c0), EC 2.6.99.2
   1-deoxy-D-xylulose5-phosphate + 3-Amino-2-oxopropyl phosphate -> 2 H+ + 2 H2O + Phosphate + Pyridoxine phosphate  (cytosol)

7. Pyridoxine 5-phosphate:oxygen oxidoreductase (deaminating) (rxn00209_c0), EC 1.4.3.5
   O2 + Pyridoxine phosphate -> Pyridoxal phosphate + H2O2  (cytosol)

8. rxn05144 (rxn05144_c0)
   Glyceraldehyde3-phosphate + L-Glutamine + D-Ribulose5-phosphate -> 2 H+ + 3 H2O + Phosphate + Pyridoxal phosphate + L-Glutamate  (cytosol)